A KEGG organism pathway
Organism: Anabaena sp. 90 (Prokaryotes > Bacteria > Cyanobacteriota > Anabaena)
The steps and any description are KEGG's general ones. This genome's genes are matched to them by orthology.
Only part of this genome's gene assignments is listed here. (part 2 of 3)

Reaction sequence 16 (genes listed for only part of it):
3. 3-Hydroxy-3-methyl-2-oxobutanoic acid <=> (R)-2,3-Dihydroxy-3-methylbutanoate. (R)-2,3-Dihydroxy-3-methylbutanoate + NADP+ <=> 3-Hydroxy-3-methyl-2-oxobutanoic acid + NADPH + H+ (R04440, EC 1.1.1.86). Catalysed by ketol-acid reductoisomerase: ilvC.
Alternative to steps 2-3: (S)-2-Acetolactate => (R)-2,3-Dihydroxy-3-methylbutanoate. (R)-2,3-Dihydroxy-3-methylbutanoate + NADP+ <=> (S)-2-Acetolactate + NADPH + H+ (R04439, EC 1.1.1.86). Catalysed by ketol-acid reductoisomerase: ilvC.
4. (R)-2,3-Dihydroxy-3-methylbutanoate <=> 3-Methyl-2-oxobutanoic acid. (R)-2,3-Dihydroxy-3-methylbutanoate <=> 3-Methyl-2-oxobutanoic acid + H2O (R04441, EC 4.2.1.9). Catalysed by dihydroxy-acid dehydratase: ilvD (ANA_C10770).
5. 3-Methyl-2-oxobutanoic acid <=> L-Valine. Reaction R01214.
6. New starting compound: 2-Oxobutanoate <=> (S)-2-Aceto-2-hydroxybutanoate. Pyruvate + 2-Oxobutanoate <=> (S)-2-Aceto-2-hydroxybutanoate + CO2 (R08648, EC 2.2.1.6). Catalysed by acetolactate synthase I/II/III large subunit: ANA_C12965, ANA_C13226; acetolactate synthase I/III small subunit: ANA_C20278.
7. (S)-2-Aceto-2-hydroxybutanoate <=> (R)-3-Hydroxy-3-methyl-2-oxopentanoate (R05069, EC 1.1.1.86). Catalysed by ketol-acid reductoisomerase: ilvC.
8. (R)-3-Hydroxy-3-methyl-2-oxopentanoate <=> (R)-2,3-Dihydroxy-3-methylpentanoate. (R)-2,3-Dihydroxy-3-methylpentanoate + NADP+ <=> (R)-3-Hydroxy-3-methyl-2-oxopentanoate + NADPH + H+ (R05068, EC 1.1.1.86). Catalysed by ketol-acid reductoisomerase: ilvC.
9. (R)-2,3-Dihydroxy-3-methylpentanoate <=> (S)-3-Methyl-2-oxopentanoic acid. (R)-2,3-Dihydroxy-3-methylpentanoate <=> (S)-3-Methyl-2-oxopentanoic acid + H2O (R05070, EC 4.2.1.9). Catalysed by dihydroxy-acid dehydratase: ilvD.
10. (S)-3-Methyl-2-oxopentanoic acid <=> L-Isoleucine. Reaction R02199.

Reaction sequence 17 (genes listed for only part of it):
1. GTP <=> 2,5-Diamino-6-(5-phospho-D-ribosylamino)pyrimidin-4(3H)-one. GTP + 4 H2O <=> Formate + 2,5-Diamino-6-(5-phospho-D-ribosylamino)pyrimidin-4(3H)-one + 2 Orthophosphate (R00425, EC 3.5.4.25). Catalysed by 3,4-dihydroxy 2-butanone 4-phosphate synthase / GTP cyclohydrolase II: ribA (ANA_C12328).
2. 2,5-Diamino-6-(5-phospho-D-ribosylamino)pyrimidin-4(3H)-one <=> 5-Amino-6-(5'-phosphoribosylamino)uracil. 2,5-Diamino-6-(5-phospho-D-ribosylamino)pyrimidin-4(3H)-one + H2O <=> 5-Amino-6-(5'-phosphoribosylamino)uracil + Ammonia (R03459, EC 3.5.4.26). Catalysed by diaminohydroxyphosphoribosylaminopyrimidine deaminase / 5-amino-6-(5-phosphoribosylamino)uracil reductase: ribD (ANA_C12722).
3. 5-Amino-6-(5'-phosphoribosylamino)uracil <=> 5-Amino-6-(5'-phospho-D-ribitylamino)uracil. 5-Amino-6-(5'-phospho-D-ribitylamino)uracil + NADP+ <=> 5-Amino-6-(5'-phosphoribosylamino)uracil + NADPH + H+ (R03458, EC 1.1.1.193). Catalysed by diaminohydroxyphosphoribosylaminopyrimidine deaminase / 5-amino-6-(5-phosphoribosylamino)uracil reductase: ribD.
4. 5-Amino-6-(5'-phospho-D-ribitylamino)uracil <=> 5-Amino-6-(1-D-ribitylamino)uracil. Reaction R07280.
5. New starting compound: D-Ribulose 5-phosphate <=> L-3,4-Dihydroxybutan-2-one 4-phosphate. D-Ribulose 5-phosphate <=> L-3,4-Dihydroxybutan-2-one 4-phosphate + Formate (R07281, EC 4.1.99.12). Catalysed by 3,4-dihydroxy 2-butanone 4-phosphate synthase / GTP cyclohydrolase II: ribA.
6. 5-Amino-6-(1-D-ribitylamino)uracil + L-3,4-Dihydroxybutan-2-one 4-phosphate <=> 6,7-Dimethyl-8-(D-ribityl)lumazine. 5-Amino-6-(1-D-ribitylamino)uracil + L-3,4-Dihydroxybutan-2-one 4-phosphate <=> 6,7-Dimethyl-8-(D-ribityl)lumazine + 2 H2O + Orthophosphate (R04457, EC 2.5.1.78). Catalysed by 6,7-dimethyl-8-ribityllumazine synthase: ribH (ANA_C11277).
7. 6,7-Dimethyl-8-(D-ribityl)lumazine <=> Riboflavin. 2 6,7-Dimethyl-8-(D-ribityl)lumazine <=> Riboflavin + 5-Amino-6-(1-D-ribitylamino)uracil (R00066, EC 2.5.1.9). Catalysed by riboflavin synthase: ribE (ANA_C13674).
8. Riboflavin <=> FMN. ATP + Riboflavin <=> ADP + FMN (R00549, EC 2.7.1.26). Catalysed by riboflavin kinase / FMN adenylyltransferase: ribF (ANA_C20726).
9. FMN <=> FAD. ATP + FMN <=> Diphosphate + FAD (R00161, EC 2.7.7.2). Catalysed by riboflavin kinase / FMN adenylyltransferase: ribF.

Reaction sequence 18 (genes listed for only part of it):
1. D-Ribulose 1,5-bisphosphate <=> 2-Phosphoglycolate + 3-Phospho-D-glycerate. D-Ribulose 1,5-bisphosphate + Oxygen <=> 3-Phospho-D-glycerate + 2-Phosphoglycolate (R03140, EC 4.1.1.39). Catalysed by ribulose-bisphosphate carboxylase large chain: rbcL (ANA_C11337); ribulose-bisphosphate carboxylase small chain: rbcS (ANA_C11339).
2. 2-Phosphoglycolate <=> Glycolate. 2-Phosphoglycolate + H2O <=> Glycolate + Orthophosphate (R01334, EC 3.1.3.18). Catalysed by phosphoglycolate phosphatase: ANA_C12884, ANA_C20182.
3. Glycolate + Oxygen <=> Glyoxylate + Hydrogen peroxide (R00475, EC 1.1.3.15). Catalysed by glycolate dehydrogenase FAD-linked subunit: glcD (ANA_C12928); glycolate dehydrogenase FAD-binding subunit: ANA_C12731; glycolate dehydrogenase iron-sulfur subunit: ANA_C12732.
4. Hydrogen peroxide <=> Oxygen. Reaction R00009.
5. From the product of step 3: Glyoxylate + L-Glutamate <=> 2-Oxoglutarate + Glycine. Glycine + 2-Oxoglutarate <=> Glyoxylate + L-Glutamate (R00372, EC 2.6.1.44). Catalysed by alanine-glyoxylate transaminase / serine-glyoxylate transaminase / serine-pyruvate transaminase: ANA_C10532.
Alternative to step 5: Glyoxylate => Glycine. L-Alanine + Glyoxylate <=> Pyruvate + Glycine (R00369, EC 2.6.1.44). Catalysed by alanine-glyoxylate transaminase / serine-glyoxylate transaminase / serine-pyruvate transaminase: ANA_C10532.
6. Glycine <=> L-Serine. 5,10-Methylenetetrahydrofolate + Glycine + H2O <=> Tetrahydrofolate + L-Serine (R00945, EC 2.1.2.1). Catalysed by glycine hydroxymethyltransferase: ANA_C10390.
7. L-Serine + Glyoxylate <=> Hydroxypyruvate + Glycine (R00588, EC 2.6.1.45). Catalysed by alanine-glyoxylate transaminase / serine-glyoxylate transaminase / serine-pyruvate transaminase: ANA_C10532.
8. Hydroxypyruvate <=> D-Glycerate. Reaction R01388 or R01392.
9. D-Glycerate <=> 3-Phospho-D-glycerate. ATP + D-Glycerate <=> ADP + 3-Phospho-D-glycerate (R01514, EC 2.7.1.31). Catalysed by D-glycerate 3-kinase: ANA_C13739.
10. From the product of step 7: Glycine <=> Ammonia. Glycine + Tetrahydrofolate + NAD+ <=> 5,10-Methylenetetrahydrofolate + Ammonia + CO2 + NADH + H+ (R01221, EC 1.4.1.27). Catalysed by glycine cleavage system P protein (glycine dehydrogenase): gcvP (ANA_C13314); dihydrolipoyl dehydrogenase: lpdA (ANA_C12570); glycine cleavage system T protein (aminomethyltransferase): gcvT (ANA_C12416); glycine cleavage system H protein: gcvH (ANA_C12417).

Reaction sequence 19 (genes listed for only part of it):
1. Phosphoenolpyruvate + D-Erythrose 4-phosphate <=> 2-Dehydro-3-deoxy-D-arabino-heptonate 7-phosphate. Phosphoenolpyruvate + D-Erythrose 4-phosphate + H2O <=> 2-Dehydro-3-deoxy-D-arabino-heptonate 7-phosphate + Orthophosphate (R01826, EC 2.5.1.54). Catalysed by 3-deoxy-7-phosphoheptulonate synthase: ANA_C10368; 3-deoxy-7-phosphoheptulonate synthase: ccmA (ANA_C11674).
2. 2-Dehydro-3-deoxy-D-arabino-heptonate 7-phosphate <=> 3-Dehydroquinate. 2-Dehydro-3-deoxy-D-arabino-heptonate 7-phosphate <=> 3-Dehydroquinate + Orthophosphate (R03083, EC 4.2.3.4). Catalysed by 3-dehydroquinate synthase: aroB (ANA_C13724).
3. 3-Dehydroquinate <=> 3-Dehydroshikimate. 3-Dehydroquinate <=> 3-Dehydroshikimate + H2O (R03084, EC 4.2.1.10). Catalysed by 3-dehydroquinate dehydratase II: aroQ (ANA_C13662).
4. 3-Dehydroshikimate <=> Shikimate. Reaction R02413.
5. Shikimate <=> Shikimate 3-phosphate. ATP + Shikimate <=> ADP + Shikimate 3-phosphate (R02412, EC 2.7.1.71). Catalysed by shikimate kinase: aroK (ANA_C20143).
6. Shikimate 3-phosphate <=> 5-O-(1-Carboxyvinyl)-3-phosphoshikimate. Phosphoenolpyruvate + Shikimate 3-phosphate <=> Orthophosphate + 5-O-(1-Carboxyvinyl)-3-phosphoshikimate (R03460, EC 2.5.1.19). Catalysed by 3-phosphoshikimate 1-carboxyvinyltransferase: aroA (ANA_C10188).
7. 5-O-(1-Carboxyvinyl)-3-phosphoshikimate <=> Chorismate. 5-O-(1-Carboxyvinyl)-3-phosphoshikimate <=> Chorismate + Orthophosphate (R01714, EC 4.2.3.5). Catalysed by chorismate synthase: aroC (ANA_C10564).

Reaction sequence 20 (genes listed for only part of it):
1. L-Valine <=> 3-Methyl-2-oxobutanoic acid. Reaction R01214.
2. 3-Methyl-2-oxobutanoic acid <=> 2-Dehydropantoate. 5,10-Methylenetetrahydrofolate + 3-Methyl-2-oxobutanoic acid + H2O <=> Tetrahydrofolate + 2-Dehydropantoate (R01226, EC 2.1.2.11). Catalysed by 3-methyl-2-oxobutanoate hydroxymethyltransferase: panB (ANA_C11333).
3. 2-Dehydropantoate <=> (R)-Pantoate. (R)-Pantoate + NADP+ <=> 2-Dehydropantoate + NADPH + H+ (R02472, EC 1.1.1.169). Catalysed by 2-dehydropantoate 2-reductase: ANA_C11490.
4. New starting compound: L-Aspartate <=> beta-Alanine. L-Aspartate <=> beta-Alanine + CO2 (R00489, EC 4.1.1.11). Catalysed by aspartate 1-decarboxylase: panD (ANA_C13782).
5. (R)-Pantoate + beta-Alanine <=> Pantothenate. ATP + (R)-Pantoate + beta-Alanine <=> AMP + Diphosphate + Pantothenate (R02473, EC 6.3.2.1). Catalysed by pantoate ligase / CMP/dCMP kinase: panC (ANA_C10605).

Reaction sequence 21:
1. Chorismate <=> Prephenate (R01715, EC 5.4.99.5). Catalysed by chorismate mutase: aroH (ANA_C10922).
2. Prephenate <=> Phenylpyruvate. Prephenate <=> Phenylpyruvate + H2O + CO2 (R01373, EC 4.2.1.51). Catalysed by prephenate dehydratase: pheA (ANA_C10790).
3. Phenylpyruvate <=> L-Phenylalanine. L-Phenylalanine + 2-Oxoglutarate <=> Phenylpyruvate + L-Glutamate (R00694, EC 2.6.1.1, 2.6.1.9). Catalysed by aspartate aminotransferase: ANA_C11031; histidinol-phosphate aminotransferase: ANA_C11792.

Reaction sequence 22 (genes listed for only part of it):
1. D-Glucose 1-phosphate <=> ADP-glucose. ATP + D-Glucose 1-phosphate <=> Diphosphate + ADP-glucose (R00948, EC 2.7.7.27). Catalysed by glucose-1-phosphate adenylyltransferase: glgC (ANA_C10935).
2. ADP-glucose <=> Amylose. ADP-glucose + Amylose <=> ADP + Amylose (R02421, EC 2.4.1.21). Catalysed by starch synthase: glgA (ANA_C10975).
3. Amylose <=> Starch (R02110, EC 2.4.1.18). Catalysed by 1,4-alpha-glucan branching enzyme: glgB (ANA_C12677); 1,4-alpha-glucan branching enzyme: ANA_C13190.
4. Starch <=> Maltodextrin. Reaction R11261.
5. Maltodextrin <=> 1-alpha-D-[(1->4)-alpha-D-Glucosyl](n-1)-alpha-D-glucopyranoside. Reaction R01824.
6. 1-alpha-D-[(1->4)-alpha-D-Glucosyl](n-1)-alpha-D-glucopyranoside <=> alpha,alpha-Trehalose. Reaction R11256.

Further reactions:
Delta7-Avenasterol <=> 5-Dehydroavenasterol. Delta7-Avenasterol + 2 Ferrocytochrome b5 + Oxygen + 2 H+ <=> 5-Dehydroavenasterol + 2 Ferricytochrome b5 + 2 H2O (R07486, EC 1.14.19.20). Catalysed by Delta7-sterol 5-desaturase: ANA_C13627.
Episterol <=> 5-Dehydroepisterol. Episterol + 2 Ferrocytochrome b5 + Oxygen + 2 H+ <=> 5-Dehydroepisterol + 2 Ferricytochrome b5 + 2 H2O (R07491, EC 1.14.19.20). Catalysed by Delta7-sterol 5-desaturase: ANA_C13627.
trans,trans-Farnesyl diphosphate <=> Presqualene diphosphate. 2 trans,trans-Farnesyl diphosphate <=> Diphosphate + Presqualene diphosphate (R00702, EC 2.5.1.21). Catalysed by farnesyl-diphosphate farnesyltransferase: crtB (ANA_C13133).
Presqualene diphosphate <=> Squalene. Presqualene diphosphate + NADPH + H+ <=> Diphosphate + Squalene + NADP+ (R02872, EC 2.5.1.21). Catalysed by farnesyl-diphosphate farnesyltransferase: crtB.
trans-Anhydromevalonate 5-phosphate <=> Isopentenyl phosphate. trans-Anhydromevalonate 5-phosphate <=> Isopentenyl phosphate + CO2 (R12895, EC 4.1.1.126). Catalysed by flavin prenyltransferase: ANA_C20145.
Chorismate <=> 4-Hydroxybenzoate. 4-Hydroxybenzoate + Pyruvate <=> Chorismate (R01302, EC 4.1.3.40). Catalysed by chorismate lyase: ANA_C13623.
4-Hydroxybenzoate + all-trans-Polyprenyl diphosphate <=> 4-Hydroxy-3-polyprenylbenzoate. all-trans-Polyprenyl diphosphate + 4-Hydroxybenzoate <=> 4-Hydroxy-3-polyprenylbenzoate + Diphosphate (R05000, EC 2.5.1.39). Catalysed by 4-hydroxybenzoate polyprenyltransferase: ubiA (ANA_C12837).
4-Hydroxy-3-polyprenylbenzoate <=> 2-Polyprenylphenol. 2-Polyprenylphenol + CO2 <=> 4-Hydroxy-3-polyprenylbenzoate (R04985, EC 4.1.1.98). Catalysed by 4-hydroxy-3-polyprenylbenzoate decarboxylase: ANA_C10403; flavin prenyltransferase: ANA_C20145.
2-Polyprenyl-6-methoxyphenol <=> 2-Methoxy-6-all-trans-polyprenyl-1,4-benzoquinol. 2-Polyprenyl-6-methoxyphenol + Oxygen <=> 2-Methoxy-6-all-trans-polyprenyl-1,4-benzoquinol + H2O (R12658, EC 1.14.13.-). Catalysed by 2-octaprenyl-6-methoxyphenol hydroxylase: ANA_C11175.
D-Fructose 6-phosphate <=> D-Mannose 6-phosphate. D-Mannose 6-phosphate <=> D-Fructose 6-phosphate (R00772, EC 5.3.1.8). Catalysed by mannose-6-phosphate isomerase: ANA_C10132.
D-Mannose 6-phosphate <=> D-Mannose 1-phosphate (R01818, EC 5.4.2.8). Catalysed by mannose-1-phosphate guanylyltransferase / phosphomannomutase: ANA_C12017.
D-Mannose 1-phosphate <=> GDP-mannose. GTP + D-Mannose 1-phosphate <=> Diphosphate + GDP-mannose (R00885, EC 2.7.7.13). Catalysed by mannose-1-phosphate guanylyltransferase: ANA_C12227; mannose-1-phosphate guanylyltransferase: ANA_C10234; mannose-1-phosphate guanylyltransferase / phosphomannomutase: ANA_C12017.
Uroporphyrinogen III <=> Precorrin 2. 2 S-Adenosyl-L-methionine + Uroporphyrinogen III <=> 2 S-Adenosyl-L-homocysteine + Precorrin 2 (R03194, EC 2.1.1.107). Catalysed by uroporphyrin-III C-methyltransferase: cysG (ANA_C11052), ANA_C11723.
Indoleglycerol phosphate <=> Indole. Indoleglycerol phosphate <=> Indole + D-Glyceraldehyde 3-phosphate (R02340, EC 4.2.1.20). Catalysed by tryptophan synthase alpha chain: trpA; tryptophan synthase beta chain: trpB.
L-Methionine <=> S-Adenosyl-L-methionine. Orthophosphate + Diphosphate + S-Adenosyl-L-methionine <=> ATP + L-Methionine + H2O (R00177, EC 2.5.1.6). Catalysed by S-adenosylmethionine synthetase: metK (ANA_C12298).
L-4-Hydroxyphenylglycine + L-Arginine + L-Serine <=> Nocardicin G. 5 ATP + 3 L-4-Hydroxyphenylglycine + L-Arginine + L-Serine + H2O <=> 5 AMP + 5 Diphosphate + Nocardicin G + L-4-Hydroxyphenylglycyl-L-arginine (R10880). Catalysed by MbtH protein: ANA_C13068.
Acetyl-CoA + Oxaloacetate <=> Citrate. Citrate + CoA <=> Acetyl-CoA + H2O + Oxaloacetate (R00351, EC 2.3.3.1). Catalysed by citrate synthase: ANA_C12400.
Citrate <=> cis-Aconitate. Citrate <=> cis-Aconitate + H2O (R01325, EC 4.2.1.3). Catalysed by aconitate hydratase 2 / 2-methylisocitrate dehydratase: acnB (ANA_C20063).
cis-Aconitate <=> Isocitrate. Isocitrate <=> cis-Aconitate + H2O (R01900, EC 4.2.1.3). Catalysed by aconitate hydratase 2 / 2-methylisocitrate dehydratase: acnB.
L-Arogenate <=> L-Tyrosine. L-Arogenate + NADP+ <=> L-Tyrosine + CO2 + NADPH + H+ (R00733, EC 1.3.1.78). Catalysed by arogenate dehydrogenase (NADP+): ANA_C20257.
Kanosamine 6-phosphate <=> Kanosamine. Kanosamine 6-phosphate + H2O <=> Kanosamine + Orthophosphate (R10547, EC 3.1.3.92). Catalysed by kanosamine-6-phosphate phosphatase: ANA_C10144.
L-Arogenate <=> L-Phenylalanine. L-Arogenate <=> L-Phenylalanine + H2O + CO2 (R00691, EC 4.2.1.51). Catalysed by prephenate dehydratase: pheA.
2-Methyl-6-solanyl-1,4-benzoquinol <=> Plastoquinol-9. S-Adenosyl-L-methionine + 2-Methyl-6-solanyl-1,4-benzoquinol <=> S-Adenosyl-L-homocysteine + Plastoquinol-9 (R10709, EC 2.1.1.295). Catalysed by MPBQ/MSBQ methyltransferase: adpE.
L-Histidine => Hercynine. L-Histidine + 3 S-Adenosyl-L-methionine + H+ <=> Hercynine + 3 S-Adenosyl-L-homocysteine (R01169, EC 2.1.1.44). Catalysed by L-histidine Nalpha-methyltransferase: ANA_C11716.
trans,trans-Farnesyl diphosphate <=> di-trans,poly-cis-Undecaprenyl diphosphate. trans,trans-Farnesyl diphosphate + 8 Isopentenyl diphosphate <=> di-trans,poly-cis-Undecaprenyl diphosphate + 8 Diphosphate (R06447, EC 2.5.1.31). Catalysed by undecaprenyl diphosphate synthase: uppS (ANA_C20371).
Acyl-carrier protein + Malonyl-CoA <=> Malonyl-[acyl-carrier protein]. Malonyl-CoA + Acyl-carrier protein <=> CoA + Malonyl-[acyl-carrier protein] (R01626, EC 2.3.1.39). Catalysed by [acyl-carrier-protein] S-malonyltransferase: fabD (ANA_C10327).
Acetyl-CoA <=> Malonyl-CoA. ATP + Acetyl-CoA + HCO3- <=> ADP + Orthophosphate + Malonyl-CoA (R00742, EC 6.4.1.2). Catalysed by acetyl-CoA carboxylase, biotin carboxylase subunit: accC (ANA_C13622); acetyl-CoA carboxylase carboxyl transferase subunit alpha: accA (ANA_C11208); acetyl-CoA carboxylase carboxyl transferase subunit beta: accD (ANA_C11591).
Acetaldehyde <=> Acetate. Acetaldehyde + NAD+ + H2O <=> Acetate + NADH + H+ (R00710, EC 1.2.1.3). Catalysed by aldehyde dehydrogenase (NAD+): ANA_C10080.
Acetate <=> Acetyl-CoA. ATP + Acetate + CoA <=> AMP + Diphosphate + Acetyl-CoA (R00235, EC 6.2.1.1). Catalysed by acetyl-CoA synthetase: ANA_C20698.
Malonyl-CoA <=> Dodecanoyl-[acyl-carrier protein]. Malonyl-CoA + Acetyl-CoA <=> Dodecanoyl-[acyl-carrier protein] (R11671). Catalysed by 3-oxoacyl-[acyl-carrier protein] reductase: ANA_C10145, fabG (ANA_C11741), fabG (ANA_C13059); enoyl-[acyl-carrier protein] reductase I: ANA_C12172; [acyl-carrier-protein] S-malonyltransferase: fabD.
L-Aspartate <=> Oxaloacetate. L-Aspartate + 2-Oxoglutarate <=> Oxaloacetate + L-Glutamate (R00355, EC 2.6.1.1). Catalysed by aspartate aminotransferase: ANA_C11031.
Pyruvate <=> Phosphoenolpyruvate. ATP + Pyruvate + H2O <=> AMP + Phosphoenolpyruvate + Orthophosphate (R00199, EC 2.7.9.2). Catalysed by pyruvate, water dikinase: ppsA (ANA_C11956), ANA_C20141, ppdK (ANA_C20537).
Pyruvate <=> Phosphoenolpyruvate. ATP + Pyruvate <=> ADP + Phosphoenolpyruvate (R00200, EC 2.7.1.40). Catalysed by pyruvate kinase: ANA_C10929, ANA_C11955, pyk (ANA_C12798).
Pyruvate <=> Acetyl-CoA. Pyruvate + CoA + NAD+ <=> Acetyl-CoA + CO2 + NADH + H+ (R00209, EC 1.2.1.104). Catalysed by pyruvate dehydrogenase E1 component subunit alpha: ANA_C20155; pyruvate dehydrogenase E1 component subunit beta: tkt (ANA_C20552); dihydrolipoyl dehydrogenase: lpdA; pyruvate dehydrogenase E2 component (dihydrolipoyllysine-residue acetyltransferase): ANA_C20360.
Pyruvate <=> Acetyl-CoA. 2 Reduced ferredoxin + Acetyl-CoA + CO2 + 2 H+ <=> 2 Oxidized ferredoxin + Pyruvate + CoA (R01196, EC 1.2.7.1). Catalysed by pyruvate-ferredoxin/flavodoxin oxidoreductase: nifJ (ANA_C11949), nifJ (ANA_C13770).
4-Coumarate <=> 4-Hydroxystyrene. 4-Coumarate <=> 4-Hydroxystyrene + CO2 (R02952, EC 4.1.1.102). Catalysed by flavin prenyltransferase: ANA_C20145.
Dopamine <=> 3,4-Dihydroxyphenylacetaldehyde. Dopamine + H2O + Oxygen <=> 3,4-Dihydroxyphenylacetaldehyde + Ammonia + Hydrogen peroxide (R04300, EC 1.4.3.21). Catalysed by primary-amine oxidase: tynA (ANA_C12068).
(S)-4-Hydroxymandelate <=> 4-Hydroxyphenylglyoxylate. (S)-4-Hydroxymandelate + Oxygen <=> 4-Hydroxyphenylglyoxylate + Hydrogen peroxide (R06633, EC 1.1.3.46). Catalysed by 4-hydroxymandelate oxidase: ANA_C12655.
L-Tyrosine <=> 3-(4-Hydroxyphenyl)pyruvate. L-Tyrosine + 2-Oxoglutarate <=> 3-(4-Hydroxyphenyl)pyruvate + L-Glutamate (R00734, EC 2.6.1.1, 2.6.1.9). Catalysed by aspartate aminotransferase: ANA_C11031; histidinol-phosphate aminotransferase: ANA_C11792.
Geranylgeranyl diphosphate <=> Phytyl diphosphate. Geranylgeranyl diphosphate + 3 H+ + 3 NADPH <=> Phytyl diphosphate + 3 NADP+ (R02063, EC 1.3.1.83). Catalysed by geranylgeranyl diphosphate/geranylgeranyl-bacteriochlorophyllide a reductase: chlP (ANA_C12069).
Geranylgeranyl diphosphate <=> all-trans-Nonaprenyl diphosphate. Geranylgeranyl diphosphate + 5 Isopentenyl diphosphate <=> all-trans-Nonaprenyl diphosphate + 5 Diphosphate (R09251, EC 2.5.1.85). Catalysed by all-trans-nonaprenyl-diphosphate synthase: sds (ANA_C12807).
Dimethylallyl diphosphate <=> tRNA containing 6-isopentenyladenosine. Dimethylallyl diphosphate + tRNA adenine <=> Diphosphate + tRNA containing 6-isopentenyladenosine (R01122, EC 2.5.1.75). Catalysed by tRNA dimethylallyltransferase: miaA (ANA_C13235).
Dimethylallyl diphosphate <=> 1-Hydroxy-2-methyl-2-butenyl 4-diphosphate. Dimethylallyl diphosphate + 2 Oxidized ferredoxin + H2O <=> 1-Hydroxy-2-methyl-2-butenyl 4-diphosphate + 2 Reduced ferredoxin + 2 H+ (R08210, EC 1.17.7.4). Catalysed by 4-hydroxy-3-methylbut-2-en-1-yl diphosphate reductase: ANA_C11504.
L-Valine <=> 3-Methyl-2-oxobutanoic acid. L-Valine + Pyruvate <=> 3-Methyl-2-oxobutanoic acid + L-Alanine (R01215, EC 2.6.1.66). Catalysed by valine--pyruvate aminotransferase: ANA_C12702.
2-Oxoglutarate <=> Succinyl-CoA. 2-Oxoglutarate + CoA + NAD+ <=> Succinyl-CoA + CO2 + NADH + H+ (R08549, EC 1.2.1.105). Catalysed by dihydrolipoyl dehydrogenase: lpdA.
L-Glutamate <=> L-Glutamyl 5-phosphate. ATP + L-Glutamate <=> ADP + L-Glutamyl 5-phosphate (R00239, EC 2.7.2.11). Catalysed by glutamate 5-kinase: proB (ANA_C10496).
L-Glutamate <=> N-Acetyl-L-glutamate. Acetyl-CoA + L-Glutamate <=> CoA + N-Acetyl-L-glutamate (R00259, EC 2.3.1.1). Catalysed by glutamate N-acetyltransferase / amino-acid N-acetyltransferase: argJ (ANA_C12470).
N-Acetyl-L-glutamate <=> N-Acetyl-L-glutamate 5-phosphate. ATP + N-Acetyl-L-glutamate <=> ADP + N-Acetyl-L-glutamate 5-phosphate (R02649, EC 2.7.2.8). Catalysed by acetylglutamate kinase: argB (ANA_C20614).
Uroporphyrinogen I <=> Coproporphyrinogen I. Uroporphyrinogen I <=> Coproporphyrinogen I + 4 CO2 (R04972, EC 4.1.1.37). Catalysed by uroporphyrinogen decarboxylase: hemE.
Protoporphyrin <=> Magnesium protoporphyrin. ATP + Protoporphyrin + Magnesium cation + H2O <=> ADP + Orthophosphate + Magnesium protoporphyrin + 2 H+ (R03877, EC 6.6.1.1). Catalysed by magnesium chelatase subunit H: ANA_C10673, bchH (ANA_C12150); magnesium chelatase subunit D: ANA_C12794; magnesium chelatase subunit I: bchI (ANA_C12027).
Magnesium protoporphyrin <=> Magnesium protoporphyrin monomethyl ester. S-Adenosyl-L-methionine + Magnesium protoporphyrin <=> S-Adenosyl-L-homocysteine + Magnesium protoporphyrin monomethyl ester (R04237, EC 2.1.1.11). Catalysed by magnesium-protoporphyrin O-methyltransferase: ANA_C20625.
Magnesium protoporphyrin monomethyl ester <=> 13(1)-Hydroxy-magnesium-protoporphyrin IX 13-monomethyl ester. Magnesium protoporphyrin monomethyl ester + NADPH + H+ + Oxygen <=> 13(1)-Hydroxy-magnesium-protoporphyrin IX 13-monomethyl ester + NADP+ + H2O (R06265, EC 1.14.13.81). Catalysed by magnesium-protoporphyrin IX monomethyl ester (oxidative) cyclase: acsF (ANA_C10475), acsF (ANA_C11197).
13(1)-Hydroxy-magnesium-protoporphyrin IX 13-monomethyl ester <=> 13(1)-Oxo-magnesium-protoporphyrin IX 13-monomethyl ester. 13(1)-Hydroxy-magnesium-protoporphyrin IX 13-monomethyl ester + NADPH + H+ + Oxygen <=> 13(1)-Oxo-magnesium-protoporphyrin IX 13-monomethyl ester + NADP+ + 2 H2O (R06266, EC 1.14.13.81). Catalysed by magnesium-protoporphyrin IX monomethyl ester (oxidative) cyclase: acsF.
13(1)-Oxo-magnesium-protoporphyrin IX 13-monomethyl ester <=> Divinylprotochlorophyllide. 13(1)-Oxo-magnesium-protoporphyrin IX 13-monomethyl ester + NADPH + H+ + Oxygen <=> Divinylprotochlorophyllide + NADP+ + 2 H2O (R06267, EC 1.14.13.81). Catalysed by magnesium-protoporphyrin IX monomethyl ester (oxidative) cyclase: acsF.
Biliverdin <=> (3Z)-Phycocyanobilin. Biliverdin + 4 Reduced ferredoxin <=> (3Z)-Phycocyanobilin + 4 Oxidized ferredoxin (R05817, EC 1.3.7.5). Catalysed by phycocyanobilin:ferredoxin oxidoreductase: ANA_C20740.
Heme <=> Heme O. Heme + H2O + trans,trans-Farnesyl diphosphate <=> Heme O + Diphosphate (R07411, EC 2.5.1.141). Catalysed by heme o synthase: ANA_C13188.
Heme O <=> Heme A. Heme O + H2O + 2 Acceptor <=> Heme A + 2 Reduced acceptor (R07412, EC 1.17.99.9). Catalysed by heme a synthase: ANA_C13187.
Heme <=> Biliverdin. Heme + 6 Reduced ferredoxin + 3 Oxygen + 6 H+ <=> Biliverdin + Fe2+ + CO + 6 Oxidized ferredoxin + 3 H2O (R11579, EC 1.14.15.20). Catalysed by heme oxygenase (biliverdin-producing, ferredoxin): ANA_C11198, pbsA (ANA_C12136).
Heme <=> Biliverdin-IX-delta. Heme + 3 Reduced acceptor + 3 Oxygen <=> Biliverdin-IX-delta + CO + Fe2+ + 3 Acceptor + 3 H2O (R11816, EC 1.14.99.58). Catalysed by heme oxygenase (biliverdin-IX-beta and delta-forming): ANA_C10967.
3-Phospho-D-glycerate <=> 3-Phospho-D-glyceroyl phosphate. ATP + 3-Phospho-D-glycerate <=> ADP + 3-Phospho-D-glyceroyl phosphate (R01512, EC 2.7.2.3). Catalysed by phosphoglycerate kinase: pgk (ANA_C12852).
3-Phospho-D-glycerate <=> 3-Phosphonooxypyruvate. 3-Phospho-D-glycerate + NAD+ <=> 3-Phosphonooxypyruvate + NADH + H+ (R01513, EC 1.1.1.95). Catalysed by D-3-phosphoglycerate dehydrogenase / 2-oxoglutarate reductase: ANA_C13336.

The pathway described above: Biosynthesis of secondary metabolites - Anabaena sp. 90
KEGG pathway anb01110
